# Cardiolipin Biosynthesis CL(16:0/a-17:0/24:0/i-24:0) (SMP0208401)

Organism: Homo sapiens
Category: Metabolic

## Description
Cardiolipin (CL) is an important component of the inner mitochondrial membrane where it constitutes about 20% of the total lipid composition. It is essential for the optimal function of numerous enzymes that are involved in mitochondrial energy metabolism (Wikipedia). Cardiolipin biosynthesis occurs mainly in the mitochondria, but there also exists an alternative synthesis route for CDP-diacylglycerol that takes place in the endoplasmic reticulum. This second route may supplement this pathway. All membrane-localized enzymes are coloured dark green in the image. First, dihydroxyacetone phosphate (or glycerone phosphate) from glycolysis is used by the cytosolic enzyme glycerol-3-phosphate dehydrogenase [NAD(+)] to synthesize sn-glycerol 3-phosphate. Second, the mitochondrial outer membrane enzyme glycerol-3-phosphate acyltransferase esterifies an acyl-group to the sn-1 position of sn-glycerol 3-phosphate to form 1-acyl-sn-glycerol 3-phosphate (lysophosphatidic acid or LPA). Third, the enzyme 1-acyl-sn-glycerol-3-phosphate acyltransferase converts LPA into phosphatidic acid (PA or 1,2-diacyl-sn-glycerol 3-phosphate) by esterifying an acyl-group to the sn-2 position of the glycerol backbone. PA is then transferred to the inner mitochondrial membrane to continue cardiolipin synthesis. Fourth, magnesium-dependent phosphatidate cytidylyltransferase catalyzes the conversion of PA into CDP-diacylglycerol. Fifth, CDP-diacylglycerol--glycerol-3-phosphate 3-phosphatidyltransferase synthesizes phosphatidylglycerophosphate (PGP). Sixth, phosphatidylglycerophosphatase and protein-tyrosine phosphatase dephosphorylates PGP to form phosphatidylglycerol (PG). Last, cardiolipin synthase catalyzes the synthesis of cardiolipin by transferring a phosphatidyl group from a second CDP-diacylglycerol to PG. It requires a divalent metal cation cofactor.

## References
PMID 16678169, PMID 21173190, PMID 22409430, PMID 18238778, PMID 24549054, PMID 7772607, PMID 14702039, PMID 17974005